Pathway: Phenylalanine metabolism - Brucella canis RM6/66
KEGG pathway bcar00360
Organism: Brucella canis RM6/66 (Prokaryotes > Bacteria > Alphaproteobacteria > Brucella)
Projected from a reference pathway through KEGG orthologs, so not all of it need apply to this organism.
Class: Metabolism > Amino acid metabolism

Reactions
* trans-Cinnamate => cis-3-(3-Carboxyethenyl)-3,5-cyclohexadiene-1,2-diol. trans-Cinnamate + Oxygen + NADH + H+ <=> cis-3-(3-Carboxyethenyl)-3,5-cyclohexadiene-1,2-diol + NAD+ (R06783, EC 1.14.12.19). Catalysed by 3-phenylpropionate/trans-cinnamate dioxygenase ferredoxin reductase component: thcD (DK60_2428).
* 5-Carboxy-2-pentenoyl-CoA => (3S)-3-Hydroxyadipyl-CoA. 5-Carboxy-2-pentenoyl-CoA + H2O <=> (3S)-3-Hydroxyadipyl-CoA (R06942, EC 4.2.1.17). Catalysed by enoyl-CoA hydratase: DK60_112, DK60_3097, DK60_2768.
* (3S)-3-Hydroxyadipyl-CoA => 3-Oxoadipyl-CoA. (3S)-3-Hydroxyadipyl-CoA + NAD+ <=> 3-Oxoadipyl-CoA + NADH + H+ (R06941, EC 1.1.1.157). Catalysed by 3-hydroxybutyryl-CoA dehydrogenase: DK60_1946, DK60_3098, DK60_2767.
* Phenylpropanoate => cis-3-(Carboxy-ethyl)-3,5-cyclo-hexadiene-1,2-diol. Phenylpropanoate + Oxygen + NADH + H+ <=> cis-3-(Carboxy-ethyl)-3,5-cyclo-hexadiene-1,2-diol + NAD+ (R06782, EC 1.14.12.19). Catalysed by 3-phenylpropionate/trans-cinnamate dioxygenase ferredoxin reductase component: thcD.
* Phenylpyruvate <=> L-Phenylalanine. L-Phenylalanine + 2-Oxoglutarate <=> Phenylpyruvate + L-Glutamate (R00694, EC 2.6.1.1, 2.6.1.9). Catalysed by aspartate aminotransferase: DK60_1519; histidinol-phosphate aminotransferase: hisC (DK60_1964), DK60_710.
* D-Phenylalanine => Phenylpyruvate. D-Phenylalanine + H2O + Quinone <=> Phenylpyruvate + Ammonia + Hydroquinone (R01374, EC 1.4.5.1). Catalysed by D-amino-acid dehydrogenase: DK60_2614.
* D-Phenylalanine <=> Phenylpyruvate. D-Phenylalanine + 2-Oxoglutarate <=> Phenylpyruvate + D-Glutamate (R01582, EC 2.6.1.21). Catalysed by D-alanine transaminase: DK60_2625.
* 2-Phenylacetamide => Phenylacetic acid. 2-Phenylacetamide + H2O <=> Phenylacetic acid + Ammonia (R02540, EC 3.5.1.4). Catalysed by amidase: DK60_2783, DK60_2984.
